6D02 (sirno/niche_expansion_data): Amino acids and related molecules
Organism: an organism or community that the file does not name
12 reactions and 4 genes.
The model file names no subsystems; reactions are grouped by the subsystem or pathway that their identifiers have in BiGG, VMH, KEGG or MetaCyc, so a group may be only a fragment of its pathway.

reaction | equation | compartment | EC | gene rule | PMID
DHAD3: Dihydroxy acid dehydratase  2 3 dihydroxy 3 methylpentanoate | (R)-2,3-Dihydroxy-3-methylpentanoate → H2O + R 2 Oxo 3 methylpentanoate | cytosol | - | - | -
ILEDHr: Isoleucine dehydrogenase | H2O + L-Isoleucine + NAD+ ⇌ H+ + NADH + Ammonium + R 2 Oxo 3 methylpentanoate | cytosol | 1.4.1.20, 1.4.1.9 | SEED_fig_226_8_peg_81 | -
HSTPTr: Histidinol phosphate transaminase | L-Glutamate + 3-(Imidazol-4-yl)-2-oxopropyl phosphate → 2-Oxoglutarate + H+ + L-Histidinol phosphate | cytosol | 2.6.1.9 | SEED_fig_226_8_peg_2251 | -
OCBT_1: Ornithine carbamoyltransferase | Carbamoyl phosphate + L Ornithine ⇌ L-Citrulline + H+ + Phosphate | cytosol | 2.1.3.3 | SEED_fig_226_8_peg_3039 | -
RHCYS: 5 deoxyribos 5 ylhomocysteinase | H2O + S-Ribosyl-L-homocysteine → L-Homocysteine + D-Ribose | cytosol | 4.4.1.21 | - | -
SALADC2: Sulfinoalanine decarboxylase | L-Cysteate → CO2 + Taurine | cytosol | 4.1.1.15, 4.1.1.29 | - | -
SHSL3: O succinylhomoserine lyase  methanethiol | O-Succinyl-L-homoserine + Methanethiol → H+ + L-Methionine + Succinate | cytosol | 4.2.99.9 | - | -
METSR_R2: L methionine R oxide  H2O2 | Hydrogen peroxide + L-Methionine → H2O + L methionine R oxide | cytosol | - | SEED_fig_226_8_peg_2053 | -
METSR_R1: L methionine R oxide reductase  trdrd | Reduced thioredoxin + L methionine R oxide → H2O + L-Methionine + Oxidized thioredoxin | cytosol | - | SEED_fig_226_8_peg_2053 | -
METSR_S2: L methionine S oxide reductase  H2O2 | Hydrogen peroxide + L-Methionine → H2O + L Methionine S oxide | cytosol | - | SEED_fig_226_8_peg_2053 | -
METSR_S1: L methionine S oxide reductase  trdrd | Reduced thioredoxin + L Methionine S oxide → H2O + L-Methionine + Oxidized thioredoxin | cytosol | 1.8.4.13, 1.8.4.14 | SEED_fig_226_8_peg_2053 | -
UNK5: 2 keto 4 methylthiobutyrate transamination | L-Aspartate + 2-keto-4-methylthiobutyrate → L-Methionine + Oxaloacetate | cytosol | - | - | -